# Cardiolipin Biosynthesis CL(i-15:0/i-16:0/i-16:0/i-22:0) (PW604471)

Organism: Bos taurus
Category: Metabolic
Propagated by homology from PW466016

## Description
Cardiolipin (CL) is an important component of the inner mitochondrial membrane where it constitutes about 20% of the total lipid composition. It is essential for the optimal function of numerous enzymes that are involved in mitochondrial energy metabolism (Wikipedia). Cardiolipin biosynthesis occurs mainly in the mitochondria, but there also exists an alternative synthesis route for CDP-diacylglycerol that takes place in the endoplasmic reticulum. This second route may supplement this pathway. All membrane-localized enzymes are coloured dark green in the image. First, dihydroxyacetone phosphate (or glycerone phosphate) from glycolysis is used by the cytosolic enzyme glycerol-3-phosphate dehydrogenase [NAD(+)] to synthesize sn-glycerol 3-phosphate. Second, the mitochondrial outer membrane enzyme glycerol-3-phosphate acyltransferase esterifies an acyl-group to the sn-1 position of sn-glycerol 3-phosphate to form 1-acyl-sn-glycerol 3-phosphate (lysophosphatidic acid or LPA). Third, the enzyme 1-acyl-sn-glycerol-3-phosphate acyltransferase converts LPA into phosphatidic acid (PA or 1,2-diacyl-sn-glycerol 3-phosphate) by esterifying an acyl-group to the sn-2 position of the glycerol backbone. PA is then transferred to the inner mitochondrial membrane to continue cardiolipin synthesis. Fourth, magnesium-dependent phosphatidate cytidylyltransferase catalyzes the conversion of PA into CDP-diacylglycerol. Fifth, CDP-diacylglycerol--glycerol-3-phosphate 3-phosphatidyltransferase synthesizes phosphatidylglycerophosphate (PGP). Sixth, phosphatidylglycerophosphatase and protein-tyrosine phosphatase dephosphorylates PGP to form phosphatidylglycerol (PG). Last, cardiolipin synthase catalyzes the synthesis of cardiolipin by transferring a phosphatidyl group from a second CDP-diacylglycerol to PG. It requires a divalent metal cation cofactor.

## Reactions among these elements
1. Dihydroxyacetone phosphate + NADH => Glycerol 3-phosphate + NAD; catalysed by Glycerol-3-phosphate dehydrogenase [NAD(+)], cytoplasmic (GPD1)
2. Isopentadecanoyl-CoA + Glycerol 3-phosphate => Coenzyme A + LysoPA(i-15:0/0:0); catalysed by Glycerol-3-phosphate acyltransferase

## Proteins
Glycerol-3-phosphate dehydrogenase [NAD(+)], cytoplasmic (GPD1, Q5EA88); Glycerol-3-phosphate dehydrogenase [NAD(+)], cytoplasmic (GPD1, Q2HJE6); Phosphatidate cytidylyltransferase 2 (CDS2, A0JNC1); CDP-diacylglycerol--glycerol-3-phosphate 3-phosphatidyltransferase, mitochondrial (PGS1, Q2KJ28); Glycerol-3-phosphate acyltransferase; 1-Acyl-sn-glycerol-3-phosphate acyltransferase epsilon; Phosphatidylglycerophosphatase and protein-tyrosine phosphatase 1; Cardiolipin synthase

## Genes in the diagram
GPAM, AGPAT4, PTPMT1, CRLS1

## Metabolites
CDP-DG(i-15:0/i-16:0); CDP-DG(i-16:0/i-22:0); Coenzyme A; Cytidine monophosphate; Cytidine triphosphate; Dihydroxyacetone phosphate; Glycerol 3-phosphate; Hydrogen Ion; Isohexadecanoyl-CoA; Isopentadecanoyl-CoA; LysoPA(i-15:0/0:0); NAD; NADH; PG(16:0/16:0); Phosphate; Pyrophosphate; Water